One subsystem of KBase model GCF_000219805.1, a genome-scale metabolic model of Weissella koreensis KACC 15510: 14 reactions and 15 genes.
The model file names no subsystems; reactions are grouped by the subsystem or pathway that their identifiers have in BiGG, VMH, KEGG or MetaCyc, so a group may be only a fragment of its pathway.

- ATP + D-Ribose <=> ADP + H+ + ribose-5-phosphate in the cytosol. ATP:D-ribose 5-phosphotransferase (EC 2.7.1.15), encoded by rbsK.
- ribose-5-phosphate <=> D-Ribulose5-phosphate in the cytosol. D-ribose-5-phosphate aldose-ketose-isomerase (EC 5.3.1.6), encoded by rpiA.
- D-Ribulose5-phosphate <=> D-Xylulose5-phosphate in the cytosol. D-Ribulose-5-phosphate 3-epimerase (EC 5.1.3.1), encoded by rpe.
- Phosphate + D-Xylulose5-phosphate => H2O + Glyceraldehyde3-phosphate + Acetylphosphate in the cytosol. D-Xylulose 5-phosphate D-glyceraldehyde-3-phosphate-lyase (adding phosphate; acetyl-phosphate-forming) (EC 4.1.2.22, 4.1.2.9), encoded by WKK_RS03245.
- deoxyribose-5-phosphate <=> Acetaldehyde + Glyceraldehyde3-phosphate in the cytosol. 2-deoxy-D-ribose-5-phosphate acetaldehyde-lyase (D-glyceraldehyde-3-phosphate-forming) (EC 4.1.2.4), encoded by deoC.
- ATP + ribose-5-phosphate <=> AMP + H+ + PRPP in the cytosol. ATP:D-ribose-5-phosphate diphosphotransferase (EC 2.7.6.1), encoded by WKK_RS05580 and WKK_RS02520.
- Ribose 1-phosphate <=> ribose-5-phosphate in the cytosol. D-Ribose 1,5-phosphomutase (EC 5.4.2.2, 5.4.2.7), encoded by WKK_RS04275.
- ATP + 2-keto-3-deoxygluconate <=> ADP + H+ + 2-Keto-3-deoxy-6-phosphogluconate in the cytosol. ATP:2-dehydro-3-deoxy-D-gluconate 6-phosphotransferase (EC 2.7.1.178, 2.7.1.45), encoded by WKK_RS02190.
- deoxyribose-1-phosphate <=> deoxyribose-5-phosphate in the cytosol. 2-Deoxy-D-ribose 1-phosphate 1,5-phosphomutase (EC 5.4.2.7), encoded by WKK_RS04275.
- ADP + H+ + deoxyribose-5-phosphate <=> ATP + Thyminose in the cytosol. Deoxyribokinase (EC 2.7.1.15), encoded by rbsK.
- ATP + GLCN <=> ADP + H+ + 6-Phospho-D-gluconate in the cytosol. ATP:D-Gluconate 6-phosphotransferase (EC 2.7.1.12), encoded by gntK and WKK_RS02220.
- NADP + 6-Phospho-D-gluconate => NADPH + CO2 + D-Ribulose5-phosphate in the cytosol. 6-Phospho-D-gluconate:NADP+ 2-oxidoreductase (decarboxylating) (EC 1.1.1.351, 1.1.1.44), encoded by gnd and gndA.
- NADP + beta-D-Glucose 6-phosphate <=> NADPH + H+ + 6-phospho-D-glucono-1-5-lactone in the cytosol. beta-D-Glucose-6-phosphate:NADP+ 1-oxoreductase (EC 1.1.1.49), encoded by zwf.
- H2O + 6-phospho-D-glucono-1-5-lactone => H+ + 6-Phospho-D-gluconate in the cytosol. 6-Phospho-D-glucono-1,5-lactone lactonohydrolase (EC 3.1.1.31), encoded by WKK_RS05625.

Genes: rpiA, rbsK, WKK_RS02190, rpe, WKK_RS05625, WKK_RS04275, deoC, WKK_RS05580, WKK_RS02520, gnd, gndA, WKK_RS03245, gntK, WKK_RS02220, zwf

Subsystem: Pentose phosphate pathway